Microbial metabolism in diverse environments - Pseudomonas putida H8234 (part 3 of 3)
KEGG pathway pput01120
Organism: Pseudomonas putida H8234 (Prokaryotes > Bacteria > other Gammaproteobacteria > Pseudomonas)
The steps and any description are KEGG's general ones. This genome's genes are matched to them by orthology.

## Further reactions
  D-Fructose 1-phosphate <=> Glycerone phosphate. D-Fructose 1-phosphate <=> Glycerone phosphate + D-Glyceraldehyde (R02568, EC 4.1.2.13). Catalysed by fructose-bisphosphate aldolase, class II: L483_29950.
  alpha-D-Glucose <=> beta-D-Glucose (R01602, EC 5.1.3.3). Catalysed by aldose 1-epimerase: L483_25580.
  beta-D-Glucose <=> D-Glucono-1,5-lactone. beta-D-Glucose + NAD+ <=> D-Glucono-1,5-lactone + NADH + H+ (R01520, EC 1.1.1.47). Catalysed by glucose 1-dehydrogenase: L483_22820.
  beta-D-Glucose <=> D-Glucono-1,5-lactone. beta-D-Glucose + NADP+ <=> D-Glucono-1,5-lactone + NADPH + H+ (R01521, EC 1.1.1.47). Catalysed by glucose 1-dehydrogenase: L483_22820.
  beta-D-Glucose <=> beta-D-Glucose 6-phosphate. ATP + beta-D-Glucose <=> ADP + beta-D-Glucose 6-phosphate (R01600, EC 2.7.1.2). Catalysed by glucokinase: L483_04905.
  alpha-D-Glucose <=> alpha-D-Glucose 6-phosphate. ATP + alpha-D-Glucose <=> ADP + alpha-D-Glucose 6-phosphate (R01786, EC 2.7.1.2). Catalysed by glucokinase: L483_04905.
  D-Glucose 1-phosphate <=> alpha-D-Glucose 6-phosphate (R00959, EC 5.4.2.2). Catalysed by phosphoglucomutase: L483_18760; phosphomannomutase / phosphoglucomutase: L483_06410, L483_31590.
  Butanal <=> Butanoyl-CoA. Butanal + CoA + NAD+ <=> Butanoyl-CoA + NADH + H+ (R01172, EC 1.2.1.10, 1.2.1.87). Catalysed by acetaldehyde/propanal dehydrogenase: L483_14060.
  Butanoyl-CoA <=> Crotonoyl-CoA. Butanoyl-CoA + NAD+ <=> Crotonoyl-CoA + NADH + H+ (R01171, EC 1.3.1.44). Catalysed by enoyl-[acyl-carrier protein] reductase / trans-2-enoyl-CoA reductase (NAD+): L483_27635.
  Butanoyl-CoA <=> Crotonoyl-CoA. Butanoyl-CoA + FAD <=> FADH2 + Crotonoyl-CoA (R01175, EC 1.3.8.1). Catalysed by butyryl-CoA dehydrogenase: L483_08880.
  (25S)-3-Oxocholest-4-en-26-oyl-CoA <=> 3-Oxocholest-4,24-dien-26-oyl-CoA. (25S)-3-Oxocholest-4-en-26-oyl-CoA + Acceptor <=> 3-Oxocholest-4,24-dien-26-oyl-CoA + Reduced acceptor (R13463, EC 1.3.99.-). Catalysed by 3-oxocholest-4-en-26-oyl-CoA dehydrogenase alpha subunit: L483_14145; 3-oxocholest-4-en-26-oyl-CoA dehydrogenase beta subunit: L483_14130.
  Pyridoxamine <=> Pyridoxal. Pyridoxamine + H2O + Oxygen <=> Pyridoxal + Ammonia + Hydrogen peroxide (R01710, EC 1.4.3.5). Catalysed by pyridoxamine 5'-phosphate oxidase: L483_25790.
  Pyridoxine <=> Pyridoxal. Pyridoxine + Oxygen <=> Pyridoxal + Hydrogen peroxide (R01711, EC 1.4.3.5). Catalysed by pyridoxamine 5'-phosphate oxidase: L483_25790.
  L-Homoserine <=> O-Phospho-L-homoserine. ATP + L-Homoserine <=> ADP + O-Phospho-L-homoserine (R01771, EC 2.7.1.39). Catalysed by homoserine kinase type II: L483_00245.
  O-Phospho-L-homoserine <=> L-Threonine. O-Phospho-L-homoserine + H2O <=> L-Threonine + Orthophosphate (R01466, EC 4.2.3.1). Catalysed by threonine synthase: L483_05235.
  L-Threonine <=> Glycine. L-Threonine <=> Glycine + Acetaldehyde (R00751, EC 4.1.2.48). Catalysed by threonine aldolase: L483_01635.
  L-Homoserine <=> L-Aspartate 4-semialdehyde. L-Homoserine + NAD+ <=> L-Aspartate 4-semialdehyde + NADH + H+ (R01773, EC 1.1.1.3). Catalysed by homoserine dehydrogenase: L483_05230.
  L-Homoserine <=> L-Aspartate 4-semialdehyde. L-Homoserine + NADP+ <=> L-Aspartate 4-semialdehyde + NADPH + H+ (R01775, EC 1.1.1.3). Catalysed by homoserine dehydrogenase: L483_05230.
  L-Homoserine <=> O-Succinyl-L-homoserine. Succinyl-CoA + L-Homoserine <=> CoA + O-Succinyl-L-homoserine (R01777, EC 2.3.1.46). Catalysed by homoserine O-acetyltransferase/O-succinyltransferase: metX (L483_30630).
  Androstenedione <=> Androsta-1,4-diene-3,17-dione. Androstenedione + Acceptor <=> Androsta-1,4-diene-3,17-dione + Reduced acceptor (R09884, EC 1.3.99.4). Catalysed by 3-oxosteroid 1-dehydrogenase: L483_14095.
  Androsta-1,4-diene-3,17-dione <=> 9alpha-Hydroxyandrosta-1,4-diene-3,17-dione. Androsta-1,4-diene-3,17-dione + 2 Reduced ferredoxin + 2 H+ + Oxygen <=> 9alpha-Hydroxyandrosta-1,4-diene-3,17-dione + 2 Oxidized ferredoxin + H2O (R09860, EC 1.14.15.30). Catalysed by 3-ketosteroid 9alpha-monooxygenase subunit A: L483_14320; 3-ketosteroid 9alpha-monooxygenase subunit B: L483_14105.
  3-Hydroxy-9,10-secoandrosta-1,3,5(10)-triene-9,17-dione <=> 3,4-Dihydroxy-9,10-secoandrosta-1,3,5(10)-triene-9,17-dione. 3-Hydroxy-9,10-secoandrosta-1,3,5(10)-triene-9,17-dione + Reduced FMN + Oxygen <=> 3,4-Dihydroxy-9,10-secoandrosta-1,3,5(10)-triene-9,17-dione + FMN + H2O (R09819, EC 1.14.14.12). Catalysed by 3-hydroxy-9,10-secoandrosta-1,3,5(10)-triene-9,17-dione monooxygenase: L483_14090.
  3,4-Dihydroxy-9,10-secoandrosta-1,3,5(10)-triene-9,17-dione <=> 3-Hydroxy-5,9,17-trioxo-4,5:9,10-disecoandrosta-1(10),2-dien-4-oate. 3,4-Dihydroxy-9,10-secoandrosta-1,3,5(10)-triene-9,17-dione + Oxygen <=> 3-Hydroxy-5,9,17-trioxo-4,5:9,10-disecoandrosta-1(10),2-dien-4-oate (R04597, EC 1.13.11.25). Catalysed by 3,4-dihydroxy-9,10-secoandrosta-1,3,5(10)-triene-9,17-dione 4,5-dioxygenase: L483_14230.
  Links 3-Hydroxy-5,9,17-trioxo-4,5:9,10-disecoandrosta-1(10),2-dien-4-oate and 3-[(3aS,4S,7aS)-7a-Methyl-1,5-dioxo-octahydro-1H-inden-4-yl]propanoate. 3-Hydroxy-5,9,17-trioxo-4,5:9,10-disecoandrosta-1(10),2-dien-4-oate + H2O <=> 3-[(3aS,4S,7aS)-7a-Methyl-1,5-dioxo-octahydro-1H-inden-4-yl]propanoate + (2Z,4Z)-2-Hydroxyhexa-2,4-dienoate (R09883, EC 3.7.1.17). Catalysed by 4,5:9,10-diseco-3-hydroxy-5,9,17-trioxoandrosta-1(10),2-diene-4-oate hydrolase: L483_14175.
  3-[(3aS,4S,7aS)-7a-Methyl-1,5-dioxo-octahydro-1H-inden-4-yl]propanoate <=> 3-[(3aS,4S,7aS)-7a-Methyl-1,5-dioxo-octahydro-1H-inden-4-yl]propanoyl-CoA. ATP + 3-[(3aS,4S,7aS)-7a-Methyl-1,5-dioxo-octahydro-1H-inden-4-yl]propanoate + CoA <=> AMP + Diphosphate + 3-[(3aS,4S,7aS)-7a-Methyl-1,5-dioxo-octahydro-1H-inden-4-yl]propanoyl-CoA (R10769, EC 6.2.1.41). Catalysed by HIP---CoA ligase: L483_14110.
  3-[(3aS,4S,7aS)-7a-Methyl-1,5-dioxo-octahydro-1H-inden-4-yl]propanoyl-CoA <=> 3-[(3aS,4S,5R,7aS)-5-Hydroxy-7a-methyl-1-oxooctahydro-1H-inden-4-yl]propanoyl-CoA (R13475, EC 1.1.-.-). Catalysed by hydroxylacyl dehydrogenase: L483_14280.
  2-Dehydro-3-deoxy-L-rhamnonate <=> 2,4-Diketo-3-deoxy-L-fuconate. 2-Dehydro-3-deoxy-L-rhamnonate + NAD+ <=> 2,4-Diketo-3-deoxy-L-fuconate + NADH + H+ (R11339, EC 1.1.1.401). Catalysed by 2-dehydro-3-deoxy-L-rhamnonate dehydrogenase (NAD+): L483_18725.
  N-Succinyl-LL-2,6-diaminoheptanedioate <=> LL-2,6-Diaminoheptanedioate. N-Succinyl-LL-2,6-diaminoheptanedioate + H2O <=> Succinate + LL-2,6-Diaminoheptanedioate (R02734, EC 3.5.1.18). Catalysed by succinyl-diaminopimelate desuccinylase: L483_05480.
  LL-2,6-Diaminoheptanedioate <=> meso-2,6-Diaminoheptanedioate (R02735, EC 5.1.1.7). Catalysed by diaminopimelate epimerase: dapF (L483_31320).
  meso-2,6-Diaminoheptanedioate <=> L-Lysine. meso-2,6-Diaminoheptanedioate <=> L-Lysine + CO2 (R00451, EC 4.1.1.20). Catalysed by diaminopimelate decarboxylase: L483_07630, L483_31315.
  4-Hydroxy-3-methoxy-benzaldehyde <=> Vanillate. 4-Hydroxy-3-methoxy-benzaldehyde + NAD+ + H2O <=> Vanillate + NADH + H+ (R05699, EC 1.2.1.67). Catalysed by vanillin dehydrogenase: L483_17015, L483_20050.
  Vanillate <=> 3,4-Dihydroxybenzoate. Vanillate + Oxygen + NADH + H+ <=> 3,4-Dihydroxybenzoate + NAD+ + H2O + Formaldehyde (R05274, EC 1.14.13.82). Catalysed by vanillate monooxygenase: L483_19445; vanillate monooxygenase ferredoxin subunit: L483_19450.
  L-Fuculose 1-phosphate <=> (S)-Lactaldehyde + Glycerone phosphate. L-Fuculose 1-phosphate <=> Glycerone phosphate + (S)-Lactaldehyde (R02262, EC 4.1.2.17). Catalysed by L-fuculose-phosphate aldolase: L483_07515.
  D-Fructose <=> D-Fructose 1-phosphate. Protein N(pi)-phospho-L-histidine + D-Fructose <=> Protein histidine + D-Fructose 1-phosphate (R03232, EC 2.7.1.202). Catalysed by fructose PTS system EIIBC or EIIC component: L483_03995.
  2-Carboxy-2,5-dihydro-5-oxofuran-2-acetate <=> 3-Carboxy-cis,cis-muconate (R03307, EC 5.5.1.2). Catalysed by 3-carboxy-cis,cis-muconate cycloisomerase: L483_26565.
  2-Carboxy-2,5-dihydro-5-oxofuran-2-acetate <=> 2-Oxo-2,3-dihydrofuran-5-acetate. 2-Carboxy-2,5-dihydro-5-oxofuran-2-acetate <=> 2-Oxo-2,3-dihydrofuran-5-acetate + CO2 (R03470, EC 4.1.1.44). Catalysed by 4-carboxymuconolactone decarboxylase: L483_19140, L483_26555.
  3-Hydroxy-3-(4-methylpent-3-en-1-yl)glutaryl-CoA <=> 7-Methyl-3-oxo-6-octenoyl-CoA. 3-Hydroxy-3-(4-methylpent-3-en-1-yl)glutaryl-CoA <=> 7-Methyl-3-oxo-6-octenoyl-CoA + Acetate (R08090, EC 4.1.3.4). Catalysed by hydroxymethylglutaryl-CoA lyase: L483_13770, L483_16760, L483_18550.
  7-Methyl-3-oxo-6-octenoyl-CoA <=> 5-Methylhex-4-enoyl-CoA + Acetyl-CoA. 7-Methyl-3-oxo-6-octenoyl-CoA + CoA <=> 5-Methylhex-4-enoyl-CoA + Acetyl-CoA (R08091, EC 2.3.1.16). Catalysed by acetyl-CoA acyltransferase: L483_09035, L483_14270, L483_14290, fadA.
  (2E)-5-Methylhexa-2,4-dienoyl-CoA <=> 3-Hydroxy-5-methylhex-4-enoyl-CoA. (2E)-5-Methylhexa-2,4-dienoyl-CoA + H2O <=> 3-Hydroxy-5-methylhex-4-enoyl-CoA (R08093, EC 4.2.1.17). Catalysed by enoyl-CoA hydratase: L483_08885, L483_14115, L483_17245; 3-hydroxyacyl-CoA dehydrogenase / enoyl-CoA hydratase / 3-hydroxybutyryl-CoA epimerase / enoyl-CoA isomerase: fadB.
  3-Hydroxy-5-methylhex-4-enoyl-CoA <=> 5-Methyl-3-oxo-4-hexenoyl-CoA. 3-Hydroxy-5-methylhex-4-enoyl-CoA + NAD+ <=> 5-Methyl-3-oxo-4-hexenoyl-CoA + NADH + H+ (R08094, EC 1.1.1.35). Catalysed by 3-hydroxyacyl-CoA dehydrogenase / enoyl-CoA hydratase / 3-hydroxybutyryl-CoA epimerase / enoyl-CoA isomerase: fadB.
  5-Methyl-3-oxo-4-hexenoyl-CoA <=> 3-Methylcrotonyl-CoA. 5-Methyl-3-oxo-4-hexenoyl-CoA + CoA <=> 3-Methylcrotonyl-CoA + Acetyl-CoA (R08095, EC 2.3.1.16). Catalysed by acetyl-CoA acyltransferase: L483_09035, L483_14270, L483_14290, fadA.
  2-Aminoethylphosphonate <=> Phosphonoacetaldehyde. 2-Aminoethylphosphonate + Pyruvate <=> Phosphonoacetaldehyde + L-Alanine (R04152, EC 2.6.1.37). Catalysed by 2-aminoethylphosphonate-pyruvate transaminase: L483_08845.
  O-Phospho-L-serine <=> 3-Phosphonooxypyruvate. O-Phospho-L-serine + 2-Oxoglutarate <=> 3-Phosphonooxypyruvate + L-Glutamate (R04173, EC 2.6.1.52). Catalysed by phosphoserine aminotransferase: L483_06365.
  2,3,4,5-Tetrahydrodipicolinate <=> (2S,4S)-4-Hydroxy-2,3,4,5-tetrahydrodipicolinate. 2,3,4,5-Tetrahydrodipicolinate + NAD+ + H2O <=> (2S,4S)-4-Hydroxy-2,3,4,5-tetrahydrodipicolinate + NADH + H+ (R04198, EC 1.17.1.8). Catalysed by 4-hydroxy-tetrahydrodipicolinate reductase: L483_28195.
  2,3,4,5-Tetrahydrodipicolinate <=> (2S,4S)-4-Hydroxy-2,3,4,5-tetrahydrodipicolinate. 2,3,4,5-Tetrahydrodipicolinate + NADP+ + H2O <=> (2S,4S)-4-Hydroxy-2,3,4,5-tetrahydrodipicolinate + NADPH + H+ (R04199, EC 1.17.1.8). Catalysed by 4-hydroxy-tetrahydrodipicolinate reductase: L483_28195.
  3-Chloro-cis,cis-muconate <=> Protoanemonin. 3-Chloro-cis,cis-muconate <=> Protoanemonin + Hydrochloric acid + CO2 (R05390, EC 5.5.1.1). Catalysed by muconate cycloisomerase: L483_19285.
  2,3,4,5-Tetrahydrodipicolinate <=> N-Succinyl-2-L-amino-6-oxoheptanedioate. Succinyl-CoA + 2,3,4,5-Tetrahydrodipicolinate + H2O <=> CoA + N-Succinyl-2-L-amino-6-oxoheptanedioate (R04365, EC 2.3.1.117). Catalysed by 2,3,4,5-tetrahydropyridine-2,6-dicarboxylate N-succinyltransferase: L483_05505.
  N-Succinyl-LL-2,6-diaminoheptanedioate <=> N-Succinyl-2-L-amino-6-oxoheptanedioate. N-Succinyl-LL-2,6-diaminoheptanedioate + 2-Oxoglutarate <=> N-Succinyl-2-L-amino-6-oxoheptanedioate + L-Glutamate (R04475, EC 2.6.1.17). Catalysed by acetylornithine/N-succinyldiaminopimelate aminotransferase: argD (L483_01900); N-succinyldiaminopimelate aminotransferase: L483_05525.
  (1E,3E)-4-Hydroxybuta-1,3-diene-1,2,4-tricarboxylate <=> (1E)-4-Oxobut-1-ene-1,2,4-tricarboxylate. (1E)-4-Oxobut-1-ene-1,2,4-tricarboxylate <=> (1E,3E)-4-Hydroxybuta-1,3-diene-1,2,4-tricarboxylate (R07839, EC 5.3.2.8). Catalysed by 4-oxalomesaconate tautomerase: L483_20180.
  Ethanol <=> Acetaldehyde. Ethanol + 2 Ferricytochrome c <=> 2 Ferrocytochrome c + Acetaldehyde + 2 H+ (R05198, EC 1.1.2.8). Catalysed by alcohol dehydrogenase (cytochrome c): L483_10830, L483_10855.
  2-Chloroethanol <=> Chloroacetaldehyde. 2-Chloroethanol + 2 Ferricytochrome c <=> Chloroacetaldehyde + 2 Ferrocytochrome c + 2 H+ (R05285, EC 1.1.2.8). Catalysed by alcohol dehydrogenase (cytochrome c): L483_10830, L483_10855.
  Chloroacetaldehyde <=> Chloroacetic acid. Chloroacetaldehyde + NAD+ + H2O <=> Chloroacetic acid + NADH + H+ (R05286, EC 1.2.1.3). Catalysed by aldehyde dehydrogenase (NAD+): L483_19360.
  4-Methylmuconolactone <=> 3-Methyl-cis,cis-hexadienedioate (R05300, EC 5.5.1.1). Catalysed by muconate cycloisomerase: L483_19285.
  trans-3-Chloro-2-propene-1-ol <=> trans-3-Chloroallyl aldehyde. trans-3-Chloro-2-propene-1-ol + NAD+ <=> trans-3-Chloroallyl aldehyde + NADH + H+ (R05233, EC 1.1.1.1). Catalysed by S-(hydroxymethyl)glutathione dehydrogenase / alcohol dehydrogenase: L483_05660, L483_14650; alcohol dehydrogenase, propanol-preferring: adhP.
  trans-3-Chloroallyl aldehyde <=> trans-3-Chloroacrylic acid. trans-3-Chloroallyl aldehyde + H2O <=> trans-3-Chloroacrylic acid + 2 H+ (R05237, EC 1.2.1.3). Catalysed by aldehyde dehydrogenase (NAD+): L483_19360.
  cis-3-Chloro-2-propene-1-ol <=> cis-3-Chloroallyl aldehyde. cis-3-Chloro-2-propene-1-ol + NAD+ <=> cis-3-Chloroallyl aldehyde + NADH + H+ (R05234, EC 1.1.1.1). Catalysed by S-(hydroxymethyl)glutathione dehydrogenase / alcohol dehydrogenase: L483_05660, L483_14650; alcohol dehydrogenase, propanol-preferring: adhP.
  cis-3-Chloroallyl aldehyde <=> cis-3-Chloroacrylic acid. cis-3-Chloroallyl aldehyde + H2O <=> cis-3-Chloroacrylic acid + 2 H+ (R05238, EC 1.2.1.3). Catalysed by aldehyde dehydrogenase (NAD+): L483_19360.
  Phenylacetaldehyde <=> Phenylacetic acid. Phenylacetaldehyde + NAD+ + H2O <=> Phenylacetic acid + NADH + H+ (R02536, EC 1.2.1.39). Catalysed by phenylacetaldehyde dehydrogenase: L483_10965, L483_17040, L483_18165.
  Benzoylacetyl-CoA <=> Benzoyl-CoA. Benzoylacetyl-CoA + CoA <=> Benzoyl-CoA + Acetyl-CoA (R05506, EC 2.3.1.16). Catalysed by acetyl-CoA acyltransferase: L483_09035, L483_14270, L483_14290, fadA.
  4-Chlorocatechol <=> 3-Chloro-cis,cis-muconate. 4-Chlorocatechol + Oxygen <=> 3-Chloro-cis,cis-muconate (R04258, EC 1.13.11.1). Catalysed by catechol 1,2-dioxygenase: L483_17635, L483_19275.
  Trimethylamine N-oxide <=> Trimethylamine. Trimethylamine + NADPH + H+ + Oxygen <=> Trimethylamine N-oxide + NADP+ + H2O (R05623, EC 1.14.13.148). Catalysed by trimethylamine monooxygenase: L483_19090.
  Ferulate <=> Feruloyl-CoA. Ferulate + CoA + ATP <=> Feruloyl-CoA + Products of ATP breakdown (R05744, EC 6.2.1.34). Catalysed by trans-feruloyl-CoA synthase: L483_20045.
  1-Hydroxymethylnaphthalene <=> 1-Naphthaldehyde. 1-Hydroxymethylnaphthalene + NAD+ <=> 1-Naphthaldehyde + NADH + H+ (R06917, EC 1.1.1.1). Catalysed by S-(hydroxymethyl)glutathione dehydrogenase / alcohol dehydrogenase: L483_05660, L483_14650; alcohol dehydrogenase, propanol-preferring: adhP.
  (2-Naphthyl)methanol <=> 2-Naphthaldehyde. (2-Naphthyl)methanol + NAD+ <=> 2-Naphthaldehyde + NADH + H+ (R06927, EC 1.1.1.1). Catalysed by S-(hydroxymethyl)glutathione dehydrogenase / alcohol dehydrogenase: L483_05660, L483_14650; alcohol dehydrogenase, propanol-preferring: adhP.
  2-Phenylacetamide <=> Phenylacetic acid. 2-Phenylacetamide + H2O <=> Phenylacetic acid + Ammonia (R02540, EC 3.5.1.4). Catalysed by amidase: L483_12885, L483_14085, L483_17940.
  Benzamide <=> Benzoate. Benzamide + H2O <=> Benzoate + Ammonia (R05590, EC 3.5.1.4). Catalysed by amidase: L483_12885, L483_14085, L483_17940.
  Trinitrotoluene <=> 4-Hydroxylamino-2,6-dinitrotoluene. Trinitrotoluene + 2 NADPH + 2 H+ <=> 4-Hydroxylamino-2,6-dinitrotoluene + 2 NADP+ + H2O (R08014, EC 1.-.-.-). Catalysed by nitroreductase / dihydropteridine reductase: L483_09955; N-ethylmaleimide reductase: L483_14200, L483_17605.
  Trinitrotoluene <=> 4-Hydroxylamino-2,6-dinitrotoluene. Trinitrotoluene + 2 NADH + 2 H+ <=> 4-Hydroxylamino-2,6-dinitrotoluene + 2 NAD+ + H2O (R08017, EC 1.-.-.-). Catalysed by nitroreductase / dihydropteridine reductase: L483_09955; N-ethylmaleimide reductase: L483_14200, L483_17605.
  Trinitrotoluene <=> 2-Hydroxylamino-4,6-dinitrotoluene. Trinitrotoluene + 2 NADH + 2 H+ <=> 2-Hydroxylamino-4,6-dinitrotoluene + 2 NAD+ + H2O (R08042, EC 1.-.-.-). Catalysed by nitroreductase / dihydropteridine reductase: L483_09955; N-ethylmaleimide reductase: L483_14200, L483_17605.
  2-Fluorobenzoate <=> 2-Fluorocyclohexadiene-cis,cis-1,2-diol-1-carboxylate. 2-Fluorobenzoate + NADH + H+ + Oxygen <=> 2-Fluorocyclohexadiene-cis,cis-1,2-diol-1-carboxylate + NAD+ (R08100, EC 1.14.12.10). Catalysed by benzoate/toluate 1,2-dioxygenase subunit alpha: L483_17660; benzoate/toluate 1,2-dioxygenase subunit beta: L483_17655; benzoate/toluate 1,2-dioxygenase reductase component: L483_17650.
  2-Fluorobenzoate <=> 6-Fluorocyclohexadiene-cis,cis-1,2-diol-1-carboxylate. 2-Fluorobenzoate + NADH + H+ + Oxygen <=> 6-Fluorocyclohexadiene-cis,cis-1,2-diol-1-carboxylate + NAD+ (R08101, EC 1.14.12.10). Catalysed by benzoate/toluate 1,2-dioxygenase subunit alpha: L483_17660; benzoate/toluate 1,2-dioxygenase subunit beta: L483_17655; benzoate/toluate 1,2-dioxygenase reductase component: L483_17650.
  3-Fluorocatechol <=> 2-Fluoro-cis,cis-muconate. 3-Fluorocatechol + Oxygen <=> 2-Fluoro-cis,cis-muconate (R08114, EC 1.13.11.1). Catalysed by catechol 1,2-dioxygenase: L483_17635, L483_19275.
  4-Fluorocatechol <=> 3-Fluoro-cis,cis-muconate. 4-Fluorocatechol + Oxygen <=> 3-Fluoro-cis,cis-muconate (R08115, EC 1.13.11.1). Catalysed by catechol 1,2-dioxygenase: L483_17635, L483_19275.
  3-Fluoro-cis,cis-muconate <=> 4-Fluoromuconolactone (R08116, EC 5.5.1.1). Catalysed by muconate cycloisomerase: L483_19285.
  3-Fluorobenzoate <=> 3-Fluorocyclohexadiene-cis,cis-1,2-diol-1-carboxylate. 3-Fluorobenzoate + NADH + Oxygen + H+ <=> 3-Fluorocyclohexadiene-cis,cis-1,2-diol-1-carboxylate + NAD+ (R08108, EC 1.14.12.10). Catalysed by benzoate/toluate 1,2-dioxygenase subunit alpha: L483_17660; benzoate/toluate 1,2-dioxygenase subunit beta: L483_17655; benzoate/toluate 1,2-dioxygenase reductase component: L483_17650.
  3-Fluorocyclohexadiene-cis,cis-1,2-diol-1-carboxylate <=> 3-Fluorocatechol. 3-Fluorocyclohexadiene-cis,cis-1,2-diol-1-carboxylate + NAD+ <=> 3-Fluorocatechol + NADH + CO2 + H+ (R08111, EC 1.3.1.25). Catalysed by dihydroxycyclohexadiene carboxylate dehydrogenase: benD.
  3-Fluorobenzoate <=> 5-Fluorocyclohexadiene-cis,cis-1,2-diol-1-carboxylate. 3-Fluorobenzoate + NADH + H+ + Oxygen <=> 5-Fluorocyclohexadiene-cis,cis-1,2-diol-1-carboxylate + NAD+ (R08109, EC 1.14.12.10). Catalysed by benzoate/toluate 1,2-dioxygenase subunit alpha: L483_17660; benzoate/toluate 1,2-dioxygenase subunit beta: L483_17655; benzoate/toluate 1,2-dioxygenase reductase component: L483_17650.
  5-Fluorocyclohexadiene-cis,cis-1,2-diol-1-carboxylate <=> 4-Fluorocatechol. 5-Fluorocyclohexadiene-cis,cis-1,2-diol-1-carboxylate + NAD+ <=> 4-Fluorocatechol + NADH + CO2 + H+ (R08112, EC 1.3.1.25). Catalysed by dihydroxycyclohexadiene carboxylate dehydrogenase: benD.
  4-Fluorobenzoate <=> 4-Fluorocyclohexadiene-cis,cis-1,2-diol-1-carboxylate. 4-Fluorobenzoate + NADH + H+ + Oxygen <=> 4-Fluorocyclohexadiene-cis,cis-1,2-diol-1-carboxylate + NAD+ (R08110, EC 1.14.12.10). Catalysed by benzoate/toluate 1,2-dioxygenase subunit alpha: L483_17660; benzoate/toluate 1,2-dioxygenase subunit beta: L483_17655; benzoate/toluate 1,2-dioxygenase reductase component: L483_17650.
  4-Fluorocyclohexadiene-cis,cis-1,2-diol-1-carboxylate <=> 4-Fluorocatechol. 4-Fluorocyclohexadiene-cis,cis-1,2-diol-1-carboxylate + NAD+ <=> 4-Fluorocatechol + NADH + CO2 + H+ (R08113, EC 1.3.1.25). Catalysed by dihydroxycyclohexadiene carboxylate dehydrogenase: benD.
  L-Fuconate <=> 2-Dehydro-3-deoxy-L-fuconate. L-Fuconate <=> 2-Dehydro-3-deoxy-L-fuconate + H2O (R03688, EC 4.2.1.68). Catalysed by L-fuconate dehydratase: L483_12080.
  Tetrachlorocatechol <=> Tetrachloro-cis,cis-muconate. Tetrachlorocatechol + Oxygen <=> Tetrachloro-cis,cis-muconate (R09134, EC 1.13.11.1). Catalysed by catechol 1,2-dioxygenase: L483_17635, L483_19275.
  Gallate <=> (1E)-4-Oxobut-1-ene-1,2,4-tricarboxylate. Gallate + Oxygen <=> (1E)-4-Oxobut-1-ene-1,2,4-tricarboxylate (R09565, EC 1.13.11.57). Catalysed by gallate dioxygenase: L483_20160.
  Ethanol <=> Acetaldehyde. Ethanol + Ubiquinone <=> Acetaldehyde + Ubiquinol (R09479, EC 1.1.5.5). Catalysed by alcohol dehydrogenase (quinone), cytochrome c subunit: L483_13845, L483_18970.
  5alpha-Androstane-3,17-dione <=> Androstenedione. 5alpha-Androstane-3,17-dione + Acceptor <=> Androstenedione + Reduced acceptor (R01834, EC 1.3.99.5). Catalysed by 3-oxo-5alpha-steroid 4-dehydrogenase: L483_14100.
  Methanesulfonic acid <=> Sulfite. Methanesulfonic acid + Reduced FMN + Oxygen <=> FMN + Sulfite + H2O + Formaldehyde (R10206, EC 1.14.14.34, 1.14.14.5). Catalysed by FMN reductase: L483_00920, L483_19550; alkanesulfonate monooxygenase: L483_00930, L483_10090, L483_10120, L483_10150, L483_10165, L483_13630.
  2,4-Dimethylphenol <=> 4-Hydroxy-3-methylbenzaldehyde. 2,4-Dimethylphenol + 4 Oxidized azurin + H2O <=> 4-Hydroxy-3-methylbenzaldehyde + 4 Reduced azurin + 4 H+ (R11194, EC 1.17.9.1). Catalysed by 4-cresol dehydrogenase (hydroxylating) flavoprotein subunit: L483_22020; 4-cresol dehydrogenase (hydroxylating) cytochrome subunit: L483_22010.
  4-Hydroxy-3-methylbenzaldehyde <=> 4-Hydroxy-3-methylbenzoate. 4-Hydroxy-3-methylbenzaldehyde + NADP+ + H2O <=> 4-Hydroxy-3-methylbenzoate + NADPH + H+ (R11195, EC 1.2.1.96). Catalysed by 4-hydroxybenzaldehyde dehydrogenase (NADP+): L483_22005.
  3,24-Dioxocholest-4-en-26-oyl-CoA <=> 3-Oxochol-4-en-24-oyl-CoA. 3,24-Dioxocholest-4-en-26-oyl-CoA + CoA <=> 3-Oxochol-4-en-24-oyl-CoA + Propanoyl-CoA (R13467, EC 2.3.1.16). Catalysed by acetyl-CoA acyltransferase: L483_09035, L483_14270, L483_14290, fadA.
  3,22-Dioxochol-4-en-24-oyl-CoA <=> 3-Oxopregnene-20-carboxyl-CoA. 3,22-Dioxochol-4-en-24-oyl-CoA + CoA <=> 3-Oxopregnene-20-carboxyl-CoA + Acetyl-CoA (R13471, EC 2.3.1.16). Catalysed by acetyl-CoA acyltransferase: L483_09035, L483_14270, L483_14290, fadA.
  3-Oxo-4,17-pregnadiene-20-carboxyl-CoA <=> 17-Hydroxy-3-oxo-4-pregnene-20-carboxyl-CoA. 3-Oxo-4,17-pregnadiene-20-carboxyl-CoA + H2O <=> 17-Hydroxy-3-oxo-4-pregnene-20-carboxyl-CoA (R13473, EC 4.2.1.-). Catalysed by 3-oxo-4,17-pregnadiene-20-carboxyl-CoA hydratase alpha subunit: L483_14125; 3-oxo-4,17-pregnadiene-20-carboxyl-CoA hydratase beta subunit: L483_14135.
  17-Hydroxy-3-oxo-4-pregnene-20-carboxyl-CoA <=> Androstenedione. 17-Hydroxy-3-oxo-4-pregnene-20-carboxyl-CoA <=> Androstenedione + Propanoyl-CoA (R13474, EC 4.1.3.-). Catalysed by 17-hydroxy-3-oxo-4-pregnene-20-carboxyl-CoA lyase: L483_14140.
  (2E)-3-[(3aS,4S,5R,7aS)-5-Hydroxy-7a-methyl-1-oxooctahydro-1H-inden-4-yl]prop-2-enoyl-CoA <=> 3-[(3aS,4S,5R,7aS)-5-Hydroxy-7a-methyl-1-oxooctahydro-1H-inden-4-yl]-3-hydroxypropanoyl-CoA. (2E)-3-[(3aS,4S,5R,7aS)-5-Hydroxy-7a-methyl-1-oxooctahydro-1H-inden-4-yl]prop-2-enoyl-CoA + H2O <=> 3-[(3aS,4S,5R,7aS)-5-Hydroxy-7a-methyl-1-oxooctahydro-1H-inden-4-yl]-3-hydroxypropanoyl-CoA (R13477, EC 4.2.1.-). Catalysed by enoyl-CoA hydratase: L483_14285.
  3-[(3aS,4S,5R,7aS)-5-Hydroxy-7a-methyl-1-oxooctahydro-1H-inden-4-yl]-3-oxopropanoyl-CoA <=> (3aS,4S,5R,7aS)-5-Hydroxy-7a-methyl-1-oxooctahydro-1H-indene-4-carboxyl-CoA + Acetyl-CoA. 3-[(3aS,4S,5R,7aS)-5-Hydroxy-7a-methyl-1-oxooctahydro-1H-inden-4-yl]-3-oxopropanoyl-CoA + CoA <=> (3aS,4S,5R,7aS)-5-Hydroxy-7a-methyl-1-oxooctahydro-1H-indene-4-carboxyl-CoA + Acetyl-CoA (R13479, EC 2.3.1.16). Catalysed by acetyl-CoA acyltransferase: L483_09035, L483_14270, L483_14290, fadA.
  (3aS,4S,5R,7aS)-5-Hydroxy-7a-methyl-1-oxooctahydro-1H-indene-4-carboxyl-CoA <=> (7aS)-7a-Methyl-1,5-dioxo-2,3,5,6,7,7a-hexahydro-1H-indene-4-carboxyl-CoA (R13480). Catalysed by hydroxylacyl dehydrogenase: L483_14280; acyl-CoA dehydrogenase: L483_14250.
  (3R)-2-(2-carboxyethyl)-3-methyl-6-oxocyclohex-1-ene-1-carboxyl-CoA <=> 9-Carboxy-6-methyl-3,7-dioxononanoyl-CoA. (3R)-2-(2-carboxyethyl)-3-methyl-6-oxocyclohex-1-ene-1-carboxyl-CoA + H2O <=> 9-Carboxy-6-methyl-3,7-dioxononanoyl-CoA (R13482, EC 4.1.-.-). Catalysed by COCHEA-CoA hydrolase alpha subunit: L483_14235; COCHEA-CoA hydrolase beta subunit: L483_14240.
  9-Carboxy-6-methyl-3,7-dioxononanoyl-CoA <=> 7-Carboxy-4-methyl-5-oxoheptanoyl-CoA. 9-Carboxy-6-methyl-3,7-dioxononanoyl-CoA + CoA <=> 7-Carboxy-4-methyl-5-oxoheptanoyl-CoA + Acetyl-CoA (R13483, EC 2.3.1.16). Catalysed by acetyl-CoA acyltransferase: L483_09035, L483_14270, L483_14290, fadA.
  Guanidine <=> Carboxyguanidine. ATP + Guanidine + HCO3- <=> ADP + Orthophosphate + Carboxyguanidine (R13626, EC 6.3.4.26). Catalysed by urea/guanidine carboxylase: L483_12785.

## Other genes on the map
  L483_04285: 2Fe-2S ferredoxin [K04755]
  L483_08705: alkanesulfonate monooxygenase [K17228; EC 1.14.14.35]
  L483_17020: crotonase [K18383; EC 4.1.2.61]
  L483_20055: crotonase [K18383; EC 4.1.2.61]
  L483_14275: short-chain dehydrogenase [K28225; EC 1.1.-.-]
  L483_14255: enoyl-CoA hydratase [K28227; EC 4.1.-.-]
  L483_14260: acyl-CoA dehydrogenase [K28230; EC 1.3.99.-]
  L483_14265: acyl-CoA dehydrogenase [K28231; EC 1.3.99.-]
  L483_14245: enoyl-CoA hydratase [K28232; EC 4.2.1.-]

## Modules complete in this genome
  Pentose phosphate pathway (Pentose phosphate cycle) (M00004)
  Pentose phosphate pathway, oxidative phase, glucose-6P => ribulose-5P (M00006)
  Pentose phosphate pathway, non-oxidative phase, fructose-6P => ribose-5P (M00007)
  Entner-Doudoroff pathway, glucose-6P => glyceraldehyde-3P + pyruvate (M00008)
  Assimilatory sulfate reduction, sulfate => H2S (M00176)
  Benzoate degradation, benzoate => catechol / methylbenzoate => methylcatechol (M00551)
  Nicotinate degradation, nicotinate => fumarate (M00622)
  Catechol ortho-cleavage, catechol => 3-oxoadipate (M00568)
  CAM (Crassulacean acid metabolism), dark (M00168)
  Lysine degradation, bacteria, L-lysine => glutarate => succinate/acetyl-CoA (M00957)
  Lysine degradation, bacteria, L-lysine => D-lysine => succinate (M00960)
  Methylcitrate cycle (M00982)
